Carotenoid biosynthesis in Listeria monocytogenes J0161
Subsystem of Path2Models BMID000000142620, a genome-scale metabolic model of Listeria monocytogenes J0161. It holds 4 reactions and 1 gene.
The model assigns no subsystems; reactions are grouped by the KEGG pathway of their KEGG reaction, so a group may be only a fragment of its pathway. Arrows are two-way because the pipeline did not curate directions.

1. 15-cis-phytoene:acceptor oxidoreductase (MNXR61213_i), EC 1.3.99.-, 1.3.99.28, 1.3.99.29, 1.3.99.30, 1.3.99.31
   15-cis-phytoene + an oxidized electron acceptor <-> all-trans-phytofluene + AH2  (intracellular)
   Genes: LMOG_00724
   KEGG R09692

2. 15-cis-phytoene:acceptor oxidoreductase (MNXR59715_i), EC 1.3.5.5, 1.3.99.-, 1.3.99.28, 1.3.99.29, 1.3.99.30, 1.3.99.31
   all-trans-zeta-carotene + AH2 <-> all-trans-phytofluene + an oxidized electron acceptor  (intracellular)
   Genes: LMOG_00724
   KEGG R04787

3. Neurosporene, hydrogen-donor:oxygen oxidoreductase (MNXR59719_i), EC 1.3.5.6, 1.3.99.26, 1.3.99.30, 1.3.99.31
   2 H2O + lycopene + an oxidized electron acceptor <-> AH2 + dioxygen + neurosporene  (intracellular)
   Genes: LMOG_00724
   KEGG R04800

4. zeta-Carotene, hydrogen-donor:oxygen oxidoreductase (MNXR59717_i), EC 1.3.5.6, 1.3.99.26, 1.3.99.28, 1.3.99.30, 1.3.99.31
   2 H2O + an oxidized electron acceptor + neurosporene <-> all-trans-zeta-carotene + AH2 + dioxygen  (intracellular)
   Genes: LMOG_00724
   KEGG R04798